EMBL GEMs Campylobacter upsaliensis DSM 5365: Glycerophospholipid metabolism
Organism: Campylobacter upsaliensis DSM 5365
100 reactions and 7 genes.
The model file names no subsystems; reactions are grouped by the subsystem or pathway that their identifiers have in BiGG, VMH, KEGG or MetaCyc, so a group may be only a fragment of its pathway.

reaction | equation | compartment | EC | gene rule | PMID
2-acyl-glycerophospho-ethanolamine acyltransferase (n-C14:0) | 2-Acyl-sn-glycero-3-phosphoethanolamine (n-C14:0) + ATP + Tetradecanoate (n-C14:0) → AMP + Phosphatidylethanolamine (ditetradecanoyl, n-C14:0) + Diphosphate | cytosol | - | - | -
2-acyl-glycerophospho-ethanolamine acyltransferase (n-C14:1) | 2-Acyl-sn-glycero-3-phosphoethanolamine (n-C14:1) + ATP + Tetradecenoate (n-C14:1) → AMP + Phosphatidylethanolamine (ditetradec-7-enoyl, n-C14:1) + Diphosphate | cytosol | - | - | -
2-acyl-glycerophospho-ethanolamine acyltransferase (n-C16:1) | 2-Acyl-sn-glycero-3-phosphoethanolamine (n-C16:1) + ATP + Hexadecenoate (n-C16:1) → AMP + Phosphatidylethanolamine (dihexadec-9enoyl, n-C16:1) + Diphosphate | cytosol | - | - | -
2-acyl-glycerophospho-ethanolamine acyltransferase (n-C18:0) | 2-Acyl-sn-glycero-3-phosphoethanolamine (n-C18:0) + ATP + Octadecanoate (n-C18:0) → AMP + Phosphatidylethanolamine (dioctadecanoyl, n-C18:0) + Diphosphate | cytosol | 2.3.1.40 | - | -
2-acyl-glycerophospho-ethanolamine acyltransferase (n-C18:1) | 2-Acyl-sn-glycero-3-phosphoethanolamine (n-C18:1) + ATP + Octadecenoate (n-C18:1) → AMP + Phosphatidylethanolamine (dioctadec-11-enoyl, n-C18:1) + Diphosphate | cytosol | - | - | -
2-acyl-glycerophospho-glycerol acyltransferase (n-C12:0) | 2-Acyl-sn-glycero-3-phosphoglycerol (n-C12:0) + ATP + Dodecanoate (n-C12:0) → AMP + Phosphatidylglycerol (didodecanoyl, n-C12:0) + Diphosphate | cytosol | - | - | -
2-acyl-glycerophospho-glycerol acyltransferase (n-C14:0) | 2-Acyl-sn-glycero-3-phosphoglycerol (n-C14:0) + ATP + Tetradecanoate (n-C14:0) → AMP + Phosphatidylglycerol (ditetradecanoyl, n-C14:0) + Diphosphate | cytosol | - | - | -
2-acyl-glycerophospho-glycerol acyltransferase (n-C14:1) | 2-Acyl-sn-glycero-3-phosphoglycerol (n-C14:1) + ATP + Tetradecenoate (n-C14:1) → AMP + Phosphatidylglycerol (ditetradec-7-enoyl, n-C14:1) + Diphosphate | cytosol | - | - | -
2-acyl-glycerophospho-glycerol acyltransferase (n-C16:0) | 2-Acyl-sn-glycero-3-phosphoglycerol (n-C16:0) + ATP + Hexadecanoate (n-C16:0) → AMP + Phosphatidylglycerol (dihexadecanoyl, n-C16:0) + Diphosphate | cytosol | - | - | -
2-acyl-glycerophospho-glycerol acyltransferase (n-C16:1) | 2-Acyl-sn-glycero-3-phosphoglycerol (n-C16:1) + ATP + Hexadecenoate (n-C16:1) → AMP + Phosphatidylglycerol (dihexadec-9-enoyl, n-C16:1) + Diphosphate | cytosol | - | - | -
2-acyl-glycerophospho-glycerol acyltransferase (n-C18:0) | 2-Acyl-sn-glycero-3-phosphoglycerol (n-C18:0) + ATP + Octadecanoate (n-C18:0) → AMP + Phosphatidylglycerol (dioctadecanoyl, n-C18:0) + Diphosphate | cytosol | - | - | -
2-acyl-glycerophospho-glycerol acyltransferase (n-C18:1) | 2-Acyl-sn-glycero-3-phosphoglycerol (n-C18:1) + ATP + Octadecenoate (n-C18:1) → AMP + Phosphatidylglycerol (dioctadec-11-enoyl, n-C18:1) + Diphosphate | cytosol | - | - | -
Acyl-(acyl carrier protein):phosphate acyltransferase (C12:0) | Dodecanoyl-ACP (n-C12:0ACP) + H+ + Phosphate → Acyl carrier protein + Dodecanoly-phosphate (n-C12:0) | cytosol | - | WP_027303504.1 | -
Acyl-phosphate:glycerol-3-phosphate acyltransferase (C12:0) | Dodecanoly-phosphate (n-C12:0) + Glycerol 3-phosphate → 1-dodecanoyl-sn-glycerol 3-phosphate + H+ + Phosphate | cytosol | - | WP_027303737.1 | -
1-tetradecanoyl-sn-glycerol 3-phosphate O-acyltransferase (n-C12:0) | 1-dodecanoyl-sn-glycerol 3-phosphate + Dodecanoyl-ACP (n-C12:0ACP) → Acyl carrier protein + 1,2-didodecanoyl-sn-glycerol 3-phosphate | cytosol | 2.3.1.51 | - | -
CDP-diacylglycerol synthetase (n-C12:0) | CTP + H+ + 1,2-didodecanoyl-sn-glycerol 3-phosphate → CDP-1,2-didodecanoylglycerol + Diphosphate | cytosol | 2.7.7.41 | - | -
Phosphatidylserine syntase (n-C12:0) | CDP-1,2-didodecanoylglycerol + L-Serine → CMP + H+ + Phosphatidylserine (didodecanoyl, n-C12:0) | cytosol | 2.7.8.8 | - | -
Phosphatidylserine decarboxylase (n-C12:0) | H+ + Phosphatidylserine (didodecanoyl, n-C12:0) → CO2 + Phosphatidylethanolamine (didodecanoyl, n-C12:0) | cytosol | 4.1.1.65 | - | -
Acyl-(acyl carrier protein):phosphate acyltransferase (C14:0) | H+ + Myristoyl-ACP (n-C14:0ACP) + Phosphate → Acyl carrier protein + Tetradecanoyl-phosphate (n-C14:0) | cytosol | - | WP_027303504.1 | -
Acyl-phosphate:glycerol-3-phosphate acyltransferase (C14:0) | Glycerol 3-phosphate + Tetradecanoyl-phosphate (n-C14:0) → 1-tetradecanoyl-sn-glycerol 3-phosphate + H+ + Phosphate | cytosol | - | WP_027303737.1 | -
1-tetradecanoyl-sn-glycerol 3-phosphate O-acyltransferase (n-C14:0) | 1-tetradecanoyl-sn-glycerol 3-phosphate + Myristoyl-ACP (n-C14:0ACP) → Acyl carrier protein + 1,2-ditetradecanoyl-sn-glycerol 3-phosphate | cytosol | 2.3.1.51 | - | -
Acyl-(acyl carrier protein):phosphate acyltransferase (C14:1) | H+ + Phosphate + Cis-tetradec-7-enoyl-[acyl-carrier protein] (n-C14:1) → Acyl carrier protein + Tetradecanoyl-phosphate (n-C14:1) | cytosol | - | WP_027303504.1 | -
Acyl-phosphate:glycerol-3-phosphate acyltransferase (C14:1) | Glycerol 3-phosphate + Tetradecanoyl-phosphate (n-C14:1) → 1-tetradec-7-enoyl-sn-glycerol 3-phosphate + H+ + Phosphate | cytosol | - | WP_027303737.1 | -
1-tetradec-7-enoyl-sn-glycerol 3-phosphate O-acyltransferase (n-C14:1) | 1-tetradec-7-enoyl-sn-glycerol 3-phosphate + Cis-tetradec-7-enoyl-[acyl-carrier protein] (n-C14:1) → Acyl carrier protein + 1,2-ditetradec-7-enoyl-sn-glycerol 3-phosphate | cytosol | 2.3.1.51 | - | -
CDP-diacylglycerol synthetase (n-C14:1) | CTP + H+ + 1,2-ditetradec-7-enoyl-sn-glycerol 3-phosphate → CDP-1,2-ditetradec-7-enoylglycerol + Diphosphate | cytosol | 2.7.7.41 | - | -
Phosphatidylglycerol synthase (n-C14:1) | CDP-1,2-ditetradec-7-enoylglycerol + Glycerol 3-phosphate → CMP + H+ + Phosphatidylglycerophosphate (ditetradec-7-enoyl, n-C14:1) | cytosol | - | - | -
Phosphatidylglycerol phosphate phosphatase (n-C14:1) | H2O + Phosphatidylglycerophosphate (ditetradec-7-enoyl, n-C14:1) → Phosphatidylglycerol (ditetradec-7-enoyl, n-C14:1) + Phosphate | cytosol | - | - | -
Acyl-(acyl carrier protein):phosphate acyltransferase (C16:0) | H+ + Palmitoyl-ACP (n-C16:0ACP) + Phosphate → Acyl carrier protein + Hexadecanoyl-phosphate (n-C16:0) | cytosol | - | WP_027303504.1 | -
Acyl-phosphate:glycerol-3-phosphate acyltransferase (C16:0) | Glycerol 3-phosphate + Hexadecanoyl-phosphate (n-C16:0) → 1-hexadecanoyl-sn-glycerol 3-phosphate + H+ + Phosphate | cytosol | - | WP_027303737.1 | -
1-hexadecanoyl-sn-glycerol 3-phosphate O-acyltransferase (n-C16:0) | 1-hexadecanoyl-sn-glycerol 3-phosphate + Palmitoyl-ACP (n-C16:0ACP) → Acyl carrier protein + 1,2-dihexadecanoyl-sn-glycerol 3-phosphate | cytosol | 2.3.1.51 | - | -
CDP-diacylglycerol synthetase (n-C16:0) | CTP + H+ + 1,2-dihexadecanoyl-sn-glycerol 3-phosphate → CDP-1,2-dihexadecanoylglycerol + Diphosphate | cytosol | 2.7.7.41 | - | -
Phosphatidylserine syntase (n-C16:0) | CDP-1,2-dihexadecanoylglycerol + L-Serine → CMP + H+ + Phosphatidylserine (dihexadecanoyl, n-C16:0) | cytosol | 2.7.8.8 | - | -
Phosphatidylserine decarboxylase (n-C16:0) | H+ + Phosphatidylserine (dihexadecanoyl, n-C16:0) → CO2 + Phosphatidylethanolamine (dihexadecanoyl, n-C16:0) | cytosol | 4.1.1.65 | - | -
Phosphatidate phosphatase (n-C16:0) | H2O + 1,2-dihexadecanoyl-sn-glycerol 3-phosphate → 1,2-Diacyl-sn-glycerol (dihexadecanoyl, n-C16:0) + Phosphate | cytosol | 3.1.3.4 | - | -
Diacylglycerol kinase (n-C16:0) | 1,2-Diacyl-sn-glycerol (dihexadecanoyl, n-C16:0) + ATP → ADP + H+ + 1,2-dihexadecanoyl-sn-glycerol 3-phosphate | cytosol | 2.7.1.107 | WP_027304403.1 | -
Acyl-(acyl carrier protein):phosphate acyltransferase (C16:1) | H+ + Cis-hexadec-9-enoyl-[acyl-carrier protein] (n-C16:1) + Phosphate → Acyl carrier protein + Hexadecanoyl-phosphate (n-C16:1) | cytosol | - | WP_027303504.1 | -
Acyl-phosphate:glycerol-3-phosphate acyltransferase (C16:1) | Glycerol 3-phosphate + Hexadecanoyl-phosphate (n-C16:1) → 1-hexadec-9-enoyl-sn-glycerol 3-phosphate + H+ + Phosphate | cytosol | - | WP_027303737.1 | -
1-hexadec-7-enoyl-sn-glycerol 3-phosphate O-acyltransferase (n-C16:1) | 1-hexadec-9-enoyl-sn-glycerol 3-phosphate + Cis-hexadec-9-enoyl-[acyl-carrier protein] (n-C16:1) → Acyl carrier protein + 1,2-dihexadec-9-enoyl-sn-glycerol 3-phosphate | cytosol | 2.3.1.51 | - | -
Phosphatidate phosphatase (n-C16:1) | H2O + 1,2-dihexadec-9-enoyl-sn-glycerol 3-phosphate → 1,2-Diacyl-sn-glycerol (dihexadec-9-enoyl, n-C16:1) + Phosphate | cytosol | - | - | -
Diacylglycerol kinase (n-C16:1) | 1,2-Diacyl-sn-glycerol (dihexadec-9-enoyl, n-C16:1) + ATP → ADP + H+ + 1,2-dihexadec-9-enoyl-sn-glycerol 3-phosphate | cytosol | - | WP_027304403.1 | -
Acyl-(acyl carrier protein):phosphate acyltransferase (C18:0) | H+ + Octadecanoyl-ACP (n-C18:0ACP) + Phosphate → Acyl carrier protein + Octadecanoyl-phosphate (n-C18:0) | cytosol | - | WP_027303504.1 | -
Acyl-phosphate:glycerol-3-phosphate acyltransferase (C18:0) | Glycerol 3-phosphate + Octadecanoyl-phosphate (n-C18:0) → 1-octadecanoyl-sn-glycerol 3-phosphate + H+ + Phosphate | cytosol | - | WP_027303737.1 | -
1-octadecanoyl-sn-glycerol 3-phosphate O-acyltransferase (n-C18:0) | 1-octadecanoyl-sn-glycerol 3-phosphate + Octadecanoyl-ACP (n-C18:0ACP) → Acyl carrier protein + 1,2-dioctadecanoyl-sn-glycerol 3-phosphate | cytosol | 2.3.1.51 | - | -
Phosphatidate phosphatase (n-C18:0) | H2O + 1,2-dioctadecanoyl-sn-glycerol 3-phosphate → 1,2-Diacyl-sn-glycerol (dioctadecanoyl, n-C18:0) + Phosphate | cytosol | - | - | -
Diacylglycerol kinase (n-C18:0) | 1,2-Diacyl-sn-glycerol (dioctadecanoyl, n-C18:0) + ATP → ADP + H+ + 1,2-dioctadecanoyl-sn-glycerol 3-phosphate | cytosol | - | WP_027304403.1 | -
Acyl-(acyl carrier protein):phosphate acyltransferase (C18:1) | H+ + Cis-octadec-11-enoyl-[acyl-carrier protein] (n-C18:1) + Phosphate → Acyl carrier protein + Octadecanoyl-phosphate (n-C18:1) | cytosol | - | WP_027303504.1 | -
Acyl-phosphate:glycerol-3-phosphate acyltransferase (C18:1) | Glycerol 3-phosphate + Octadecanoyl-phosphate (n-C18:1) → 1-octadec-11-enoyl-sn-glycerol 3-phosphate + H+ + Phosphate | cytosol | - | WP_027303737.1 | -
1-octadec-7-enoyl-sn-glycerol 3-phosphate O-acyltransferase (n-C18:1) | 1-octadec-11-enoyl-sn-glycerol 3-phosphate + Cis-octadec-11-enoyl-[acyl-carrier protein] (n-C18:1) → Acyl carrier protein + 1,2-dioctadec-11-enoyl-sn-glycerol 3-phosphate | cytosol | 2.3.1.51 | - | -
Diacylglycerol kinase (n-C12:0) | 1,2-Diacyl-sn-glycerol (didodecanoyl, n-C12:0) + ATP → ADP + H+ + 1,2-didodecanoyl-sn-glycerol 3-phosphate | cytosol | - | WP_027304403.1 | -
Diacylglycerol kinase (n-C18:1) | 1,2-Diacyl-sn-glycerol (dioctadec-11-enoyl, n-C18:1) + ATP → ADP + H+ + 1,2-dioctadec-11-enoyl-sn-glycerol 3-phosphate | cytosol | - | WP_027304403.1 | -
Glycerophosphodiester phosphodiesterase (Glycerophosphocholine) | Sn-Glycero-3-phosphocholine + H2O → Choline + Glycerol 3-phosphate + H+ | cytosol | 3.1.4.46 | WP_027303742.1 or WP_027303897.1 | -
Glycerol-3-phosphate acyltransferase (C12:0) | Dodecanoyl-ACP (n-C12:0ACP) + Glycerol 3-phosphate → 1-dodecanoyl-sn-glycerol 3-phosphate + Acyl carrier protein | cytosol | 2.3.1.15 | WP_027303504.1 | -
Glycerol-3-phosphate acyltransferase (C14:0) | Glycerol 3-phosphate + Myristoyl-ACP (n-C14:0ACP) → 1-tetradecanoyl-sn-glycerol 3-phosphate + Acyl carrier protein | cytosol | 2.3.1.15 | WP_027303504.1 | -
Glycerol-3-phosphate acyltransferase (C16:0) | Glycerol 3-phosphate + Palmitoyl-ACP (n-C16:0ACP) → 1-hexadecanoyl-sn-glycerol 3-phosphate + Acyl carrier protein | cytosol | 2.3.1.15 | WP_027303504.1 | -
Glycerol-3-phosphate acyltransferase (C18:0) | Glycerol 3-phosphate + Octadecanoyl-ACP (n-C18:0ACP) → 1-octadecanoyl-sn-glycerol 3-phosphate + Acyl carrier protein | cytosol | 2.3.1.15 | WP_027303504.1 | -
Glycerol-3-phosphate acyltransferase (C18:1) | Glycerol 3-phosphate + Cis-octadec-11-enoyl-[acyl-carrier protein] (n-C18:1) → 1-octadec-11-enoyl-sn-glycerol 3-phosphate + Acyl carrier protein | cytosol | 2.3.1.15 | WP_027303504.1 | -
Glycerol-3-phosphate dehydrogenase (NAD) | Glycerol 3-phosphate + NAD+ ⇌ Dihydroxyacetone phosphate + H+ + NADH | cytosol | 1.1.1.94 | WP_027304780.1 | -
Glycerophosphodiester phosphodiesterase (Glycerophosphocholine) | Sn-Glycero-3-phosphocholine + H2O → Choline + Glycerol 3-phosphate + H+ | periplasm | 3.1.4.46 | WP_027303742.1 | -
Glycerophosphodiester phosphodiesterase (Glycerophosphoethanolamine) | Sn-Glycero-3-phosphoethanolamine + H2O → Ethanolamine + Glycerol 3-phosphate + H+ | cytosol | 3.1.4.46 | WP_027303742.1 or WP_027303897.1 | -
Glycerophosphodiester phosphodiesterase (Glycerophosphoserine) | Glycerophosphoserine + H2O → Glycerol 3-phosphate + H+ + L-Serine | cytosol | 3.1.4.46 | WP_027303742.1 or WP_027303897.1 | -
Glycerophosphodiester phosphodiesterase (Glycerophosphoserine) | Glycerophosphoserine + H2O → Glycerol 3-phosphate + H+ + L-Serine | periplasm | 3.1.4.46 | WP_027303742.1 | -
Glycerophosphodiester phosphodiesterase (Glycerophosphoglycerol) | Glycerophosphoglycerol + H2O → Glycerol + Glycerol 3-phosphate + H+ | cytosol | 3.1.4.46 | WP_027303742.1 or WP_027303897.1 | -
Glycerophosphodiester phosphodiesterase (Glycerophosphoinositol) | Sn-Glycero-3-phospho-1-inositol + H2O → Glycerol 3-phosphate + H+ + Myo-Inositol | cytosol | 3.1.4.44 | WP_027303742.1 or WP_027303897.1 | -
Glycerophosphodiester phosphodiesterase (Glycerophosphoinositol) | Sn-Glycero-3-phospho-1-inositol + H2O → Glycerol 3-phosphate + H+ + Myo-Inositol | periplasm | 3.1.4.44 | WP_027303742.1 | -
Phosphatidate phosphatase (periplasmic, n-C12:0) | H2O + 1,2-didodecanoyl-sn-glycerol 3-phosphate → 1,2-Diacyl-sn-glycerol (didodecanoyl, n-C12:0) + Phosphate | periplasm | - | - | -
Phosphatidate phosphatase (periplasmic, n-C18:1) | H2O + 1,2-dioctadec-11-enoyl-sn-glycerol 3-phosphate → 1,2-Diacyl-sn-glycerol (dioctadec-11-enoyl, n-C18:1) + Phosphate | periplasm | - | - | -
Phospholipase A1 (phosphatidylethanolamine, n-C14:0) (periplasm) | H2O + Phosphatidylethanolamine (ditetradecanoyl, n-C14:0) → 2-Acyl-sn-glycero-3-phosphoethanolamine (n-C14:0) + H+ + Tetradecanoate (n-C14:0) | periplasm | - | WP_027303805.1 | -
Phospholipase A1 (phosphatidylethanolamine, n-C14:1) (periplasm) | H2O + Phosphatidylethanolamine (ditetradec-7-enoyl, n-C14:1) → 2-Acyl-sn-glycero-3-phosphoethanolamine (n-C14:1) + H+ + Tetradecenoate (n-C14:1) | periplasm | - | WP_027303805.1 | -
Phospholipase A1 (phosphatidylethanolamine, n-C16:1) (periplasm) | H2O + Phosphatidylethanolamine (dihexadec-9enoyl, n-C16:1) → 2-Acyl-sn-glycero-3-phosphoethanolamine (n-C16:1) + H+ + Hexadecenoate (n-C16:1) | periplasm | - | WP_027303805.1 | -
Phospholipase A1 (phosphatidylethanolamine, n-C18:0) (periplasm) | H2O + Phosphatidylethanolamine (dioctadecanoyl, n-C18:0) → 2-Acyl-sn-glycero-3-phosphoethanolamine (n-C18:0) + H+ + Octadecanoate (n-C18:0) | periplasm | 3.1.1.32 | WP_027303805.1 | -
Phospholipase A1 (phosphatidylethanolamine, n-C18:1) (periplasm) | H2O + Phosphatidylethanolamine (dioctadec-11-enoyl, n-C18:1) → 2-Acyl-sn-glycero-3-phosphoethanolamine (n-C18:1) + H+ + Octadecenoate (n-C18:1) | periplasm | - | WP_027303805.1 | -
Phospholipase A1 (phosphatidylglycerol, n-C12:0) (periplasm) | H2O + Phosphatidylglycerol (didodecanoyl, n-C12:0) → 2-Acyl-sn-glycero-3-phosphoglycerol (n-C12:0) + Dodecanoate (n-C12:0) + H+ | periplasm | - | WP_027303805.1 | -
Phospholipase A1 (phosphatidylglycerol, n-C14:0) (periplasm) | H2O + Phosphatidylglycerol (ditetradecanoyl, n-C14:0) → 2-Acyl-sn-glycero-3-phosphoglycerol (n-C14:0) + H+ + Tetradecanoate (n-C14:0) | periplasm | - | WP_027303805.1 | -
Phospholipase A1 (phosphatidylglycerol, n-C14:1) (periplasm) | H2O + Phosphatidylglycerol (ditetradec-7-enoyl, n-C14:1) → 2-Acyl-sn-glycero-3-phosphoglycerol (n-C14:1) + H+ + Tetradecenoate (n-C14:1) | periplasm | - | WP_027303805.1 | -
Phospholipase A1 (phosphatidylglycerol, n-C16:0) (periplasm) | H2O + Phosphatidylglycerol (dihexadecanoyl, n-C16:0) → 2-Acyl-sn-glycero-3-phosphoglycerol (n-C16:0) + H+ + Hexadecanoate (n-C16:0) | periplasm | - | WP_027303805.1 | -
Phospholipase A1 (phosphatidylglycerol, n-C16:1) (periplasm) | H2O + Phosphatidylglycerol (dihexadec-9-enoyl, n-C16:1) → 2-Acyl-sn-glycero-3-phosphoglycerol (n-C16:1) + H+ + Hexadecenoate (n-C16:1) | periplasm | - | WP_027303805.1 | -
Phospholipase A1 (phosphatidylglycerol, n-C18:0) (periplasm) | H2O + Phosphatidylglycerol (dioctadecanoyl, n-C18:0) → 2-Acyl-sn-glycero-3-phosphoglycerol (n-C18:0) + H+ + Octadecanoate (n-C18:0) | periplasm | - | WP_027303805.1 | -
Phospholipase A1 (phosphatidylglycerol, n-C18:1) (periplasm) | H2O + Phosphatidylglycerol (dioctadec-11-enoyl, n-C18:1) → 2-Acyl-sn-glycero-3-phosphoglycerol (n-C18:1) + H+ + Octadecenoate (n-C18:1) | periplasm | - | WP_027303805.1 | -
Phospholipase A2 (phosphatidate, n-C12:0) (periplasm) | H2O + 1,2-didodecanoyl-sn-glycerol 3-phosphate → 1-dodecanoyl-sn-glycerol 3-phosphate + Dodecanoate (n-C12:0) + H+ | periplasm | 3.1.1.4 | WP_027303805.1 | -
Lysophospholipase L1 (2-acylglycerophosphotidate, n-C12:0) (periplasm) | 1-dodecanoyl-sn-glycerol 3-phosphate + H2O → Dodecanoate (n-C12:0) + Glycerol 3-phosphate + H+ | periplasm | 3.1.1.5 | - | -
Phospholipase A2 (phosphatidate, n-C14:0) (periplasm) | H2O + 1,2-ditetradecanoyl-sn-glycerol 3-phosphate → 1-tetradecanoyl-sn-glycerol 3-phosphate + H+ + Tetradecanoate (n-C14:0) | periplasm | 3.1.1.4 | WP_027303805.1 | -
Lysophospholipase L1 (2-acylglycerophosphotidate, n-C14:0) (periplasm) | 1-tetradecanoyl-sn-glycerol 3-phosphate + H2O → Glycerol 3-phosphate + H+ + Tetradecanoate (n-C14:0) | periplasm | 3.1.1.5 | - | -
Phospholipase A2 (phosphatidate, n-C14:1) (periplasm) | H2O + 1,2-ditetradec-7-enoyl-sn-glycerol 3-phosphate → 1-tetradec-7-enoyl-sn-glycerol 3-phosphate + H+ + Tetradecenoate (n-C14:1) | periplasm | 3.1.1.4 | WP_027303805.1 | -
Lysophospholipase L1 (2-acylglycerophosphotidate, n-C14:1) (periplasm) | 1-tetradec-7-enoyl-sn-glycerol 3-phosphate + H2O → Glycerol 3-phosphate + H+ + Tetradecenoate (n-C14:1) | periplasm | 3.1.1.5 | - | -
Phospholipase A2 (phosphatidate, n-C16:0) (periplasm) | H2O + 1,2-dihexadecanoyl-sn-glycerol 3-phosphate → 1-hexadecanoyl-sn-glycerol 3-phosphate + H+ + Hexadecanoate (n-C16:0) | periplasm | 3.1.1.4 | WP_027303805.1 | -
Lysophospholipase L1 (2-acylglycerophosphotidate, n-C16:0) (periplasm) | 1-hexadecanoyl-sn-glycerol 3-phosphate + H2O → Glycerol 3-phosphate + H+ + Hexadecanoate (n-C16:0) | periplasm | 3.1.1.5 | - | -
Phospholipase A2 (phosphatidate, n-C16:1) (periplasm) | H2O + 1,2-dihexadec-9-enoyl-sn-glycerol 3-phosphate → 1-hexadec-9-enoyl-sn-glycerol 3-phosphate + H+ + Hexadecenoate (n-C16:1) | periplasm | - | WP_027303805.1 | -
Lysophospholipase L1 (2-acylglycerophosphotidate, n-C16:1) (periplasm) | 1-hexadec-9-enoyl-sn-glycerol 3-phosphate + H2O → Glycerol 3-phosphate + H+ + Hexadecenoate (n-C16:1) | periplasm | - | - | -
Phospholipase A2 (phosphatidate, n-C18:0) (periplasm) | H2O + 1,2-dioctadecanoyl-sn-glycerol 3-phosphate → 1-octadecanoyl-sn-glycerol 3-phosphate + H+ + Octadecanoate (n-C18:0) | periplasm | 3.1.1.4 | WP_027303805.1 | -
Lysophospholipase L1 (2-acylglycerophosphotidate, n-C18:0) (periplasm) | 1-octadecanoyl-sn-glycerol 3-phosphate + H2O → Glycerol 3-phosphate + H+ + Octadecanoate (n-C18:0) | periplasm | 3.1.1.5 | - | -
Phospholipase A2 (phosphatidate, n-C18:1) (periplasm) | H2O + 1,2-dioctadec-11-enoyl-sn-glycerol 3-phosphate → 1-octadec-11-enoyl-sn-glycerol 3-phosphate + H+ + Octadecenoate (n-C18:1) | periplasm | - | WP_027303805.1 | -
Lysophospholipase L1 (2-acylglycerophosphotidate, n-C18:1) (periplasm) | 1-octadec-11-enoyl-sn-glycerol 3-phosphate + H2O → Glycerol 3-phosphate + H+ + Octadecenoate (n-C18:1) | periplasm | - | - | -
Phospholipase A2 (phosphatidylethanolamine, n-C12:0) (periplasm) | H2O + Phosphatidylethanolamine (didodecanoyl, n-C12:0) → 1-Acyl-sn-glycero-3-phosphoethanolamine (n-C12:0) + Dodecanoate (n-C12:0) + H+ | periplasm | - | WP_027303805.1 | -
Lysophospholipase L1 (2-acylglycerophosphoethanolamine, n-C12:0) (periplasm) | 1-Acyl-sn-glycero-3-phosphoethanolamine (n-C12:0) + H2O → Dodecanoate (n-C12:0) + Sn-Glycero-3-phosphoethanolamine + H+ | periplasm | - | - | -
Glycerophosphodiester phosphodiesterase (Glycerophosphoethanolamine) | Sn-Glycero-3-phosphoethanolamine + H2O → Ethanolamine + Glycerol 3-phosphate + H+ | periplasm | 3.1.4.46 | WP_027303742.1 | -
Phospholipase A2 (phosphatidylethanolamine, n-C16:0) (periplasm) | H2O + Phosphatidylethanolamine (dihexadecanoyl, n-C16:0) → 1-Acyl-sn-glycero-3-phosphoethanolamine (n-C16:0) + H+ + Hexadecanoate (n-C16:0) | periplasm | - | WP_027303805.1 | -
Lysophospholipase L1 (2-acylglycerophosphoethanolamine, n-C16:0) (periplasm) | 1-Acyl-sn-glycero-3-phosphoethanolamine (n-C16:0) + H2O → Sn-Glycero-3-phosphoethanolamine + H+ + Hexadecanoate (n-C16:0) | periplasm | - | - | -
Phospholipase A2 (phosphatidylglycerol, n-C14:1) (periplasm) | H2O + Phosphatidylglycerol (ditetradec-7-enoyl, n-C14:1) → 1-Acyl-sn-glycero-3-phosphoglycerol (n-C14:1) + H+ + Tetradecenoate (n-C14:1) | periplasm | - | WP_027303805.1 | -
Lysophospholipase L1 (2-acylglycerophosphoglycerol, n-C14:1) (periplasm) | 1-Acyl-sn-glycero-3-phosphoglycerol (n-C14:1) + H2O → Glycerophosphoglycerol + H+ + Tetradecenoate (n-C14:1) | periplasm | - | - | -
Glycerophosphodiester phosphodiesterase (Glycerophosphoglycerol) | Glycerophosphoglycerol + H2O → Glycerol + Glycerol 3-phosphate + H+ | periplasm | 3.1.4.46 | WP_027303742.1 | -

Genes: WP_027303504.1, WP_027303737.1, WP_027304403.1, WP_027304780.1, WP_027303742.1, WP_027303897.1, WP_027303805.1